EMBL GEMs Prevotella multisaccharivorax DSM 17128: Transport, Outer Membrane
Organism: Prevotella multisaccharivorax DSM 17128
6 reactions and 2 genes.
The model file names no subsystems; reactions are grouped by the subsystem or pathway that their identifiers have in BiGG, VMH, KEGG or MetaCyc, so a group may be only a fragment of its pathway.

1. Fe-enterobactin transport via ton system (extracellular)
   Fe-enterobactin [extracellular space] + H+ [periplasm] => H+ [cytosol] + Fe-enterobactin [periplasm]

2. Guanine transport via diffusion (extracellular to periplasm)
   Guanine [extracellular space] <=> Guanine [periplasm]
   Genes: WP_007575218.1

3. 4-hydroxyphenylacetate transport via diffusion (extracellular to periplasm)
   4-Hydroxyphenylacetate [extracellular space] <=> 4-Hydroxyphenylacetate [periplasm]
   Genes: WP_007576219.1

4. KDO(2)-lipid IV A transport via vector (periplasm to extracellular)
   KDO(2)-lipid IV(A) [periplasm] => KDO(2)-lipid IV(A) [extracellular space]

5. Salmochelin S4 Fe III transport via ton system extracellular
   H+ [periplasm] + Salmochelin-S4-Fe-III [extracellular space] => H+ [cytosol] + Salmochelin-S4-Fe-III [periplasm]

6. Toluene  outer membrane porin transport
   Toluene [extracellular space] <=> Toluene [periplasm]
   Genes: WP_007575218.1

Genes: WP_007575218.1, WP_007576219.1